Path2Models BMID000000142285: Taurine and hypotaurine metabolism
Organism: Sinorhizobium fredii USDA 257
5 reactions and 13 genes.
The model assigns no subsystems; reactions are grouped by the KEGG pathway of their KEGG reaction, so a group may be only a fragment of its pathway. Arrows are two-way because the pipeline did not curate directions.

- H2O + L-alanine zwitterion + NAD(+) ⇌ H(+) + NADH(2-) + NH4(+) + pyruvate in the intracellular. L-Alanine:NAD+ oxidoreductase (deaminating) (EC 1.4.1.1), encoded by USDA257_c37090 or USDA257_c17720 or USDA257_c20700 or USDA257_c22040.
- H2O + NAD(+) + L-glutamate ⇌ H(+) + NADH(2-) + NH4(+) + 2-oxoglutarate in the intracellular. L-glutamate:NAD+ oxidoreductase (deaminating) (EC 1.4.1.2, 1.4.1.3, 1.4.1.4), encoded by USDA257_c58340 or USDA257_c46530 or USDA257_c49080 or USDA257_c52810 or USDA257_c52820 or USDA257_c58050.
- CoA + acetyl phosphate(2-) ⇌ acetyl-CoA(4-) + phosphate in the intracellular. acetyl-CoA:phosphate acetyltransferase (EC 2.3.1.8), encoded by USDA257_c10530.
- taurine + (5-L-Glutamyl)-peptide ⇌ a peptide + 5-Glutamyl-taurine in the intracellular. (5-L-glutamyl)-peptide:taurine 5-glutamyltransferase (EC 2.3.2.2), encoded by USDA257_c15960.
- acetyl phosphate(2-) + ADP ⇌ acetate + ATP in the intracellular. ATP:acetate phosphotransferase (EC 2.7.2.1, 2.7.2.15), encoded by USDA257_c10540.

Genes: USDA257_c37090, USDA257_c17720, USDA257_c20700, USDA257_c22040, USDA257_c58340, USDA257_c46530, USDA257_c49080, USDA257_c52810, USDA257_c52820, USDA257_c58050, USDA257_c10530, USDA257_c15960, USDA257_c10540